Cardiolipin Biosynthesis CL(a-13:0/i-15:0/a-17:0/a-25:0)[rac] (SMP0507384)

Organism: Mus musculus
Category: Metabolite Pathway / Metabolic

Reactions among these elements
1. Dihydroxyacetone phosphate + NADH => Glycerol 3-phosphate + NAD; enzyme: Glycerol-3-phosphate dehydrogenase [NAD(+)], cytoplasmic (Gpd1)
2. Anteisotridecanoyl-CoA + Glycerol 3-phosphate => Coenzyme A + LysoPA(a-13:0/0:0); enzyme: Glycerol-3-phosphate acyltransferase
3. LysoPA(a-13:0/0:0) + Isopentadecanoyl-CoA => PA(a-13:0/i-15:0) + Coenzyme A; enzyme: 1-Acyl-sn-glycerol-3-phosphate acyltransferase epsilon
4. Cytidine triphosphate + PA(a-13:0/i-15:0) => Pyrophosphate + CDP-DG(a-13:0/i-15:0); enzyme: Phosphatidate cytidylyltransferase 2
5. CDP-DG(a-13:0/i-15:0) + Glycerol 3-phosphate => PGP(a-13:0/i-15:0) + Cytidine monophosphate; enzyme: CDP-diacylglycerol--glycerol-3-phosphate 3-phosphatidyltransferase, mitochondrial

Proteins
Glycerol-3-phosphate dehydrogenase [NAD(+)], cytoplasmic (Gpd1, P13707); 1-Acyl-sn-glycerol-3-phosphate acyltransferase epsilon (Agpat5, Q9D1E8); Phosphatidate cytidylyltransferase 2 (Cds2, Q99L43); CDP-diacylglycerol--glycerol-3-phosphate 3-phosphatidyltransferase, mitochondrial (Pgs1, Q8BHF7); Phosphatidylglycerophosphatase and protein-tyrosine phosphatase 1 (Ptpmt1, Q66GT5)

Metabolites
Anteisotridecanoyl-CoA; CDP-DG(a-13:0/i-15:0); CDP-DG(a-17:0/a-25:0); Cytidine monophosphate; Cytidine triphosphate; Dihydroxyacetone phosphate; Glycerol 3-phosphate; Isopentadecanoyl-CoA; LysoPA(a-13:0/0:0); NAD; NADH; PA(a-13:0/i-15:0); PG(16:0/16:0); PGP(a-13:0/i-15:0)

Summary
Cardiolipin (CL) is an important component of the inner mitochondrial membrane where it constitutes about 20% of the total lipid composition. It is essential for the optimal function of numerous enzymes that are involved in mitochondrial energy metabolism (Wikipedia). Cardiolipin biosynthesis occurs mainly in the mitochondria, but there also exists an alternative synthesis route for CDP-diacylglycerol that takes place in the endoplasmic reticulum. This second route may supplement this pathway. All membrane-localized enzymes are coloured dark green in the image. First, dihydroxyacetone phosphate (or glycerone phosphate) from glycolysis is used by the cytosolic enzyme glycerol-3-phosphate dehydrogenase [NAD(+)] to synthesize sn-glycerol 3-phosphate. Second, the mitochondrial outer membrane enzyme glycerol-3-phosphate acyltransferase esterifies an acyl-group to the sn-1 position of sn-glycerol 3-phosphate to form 1-acyl-sn-glycerol 3-phosphate (lysophosphatidic acid or LPA). Third, the enzyme 1-acyl-sn-glycerol-3-phosphate acyltransferase converts LPA into phosphatidic acid (PA or 1,2-diacyl-sn-glycerol 3-phosphate) by esterifying an acyl-group to the sn-2 position of the glycerol backbone. PA is then transferred to the inner mitochondrial membrane to continue cardiolipin synthesis. Fourth, magnesium-dependent phosphatidate cytidylyltransferase catalyzes the conversion of PA into CDP-diacylglycerol. Fifth, CDP-diacylglycerol--glycerol-3-phosphate 3-phosphatidyltransferase synthesizes phosphatidylglycerophosphate (PGP). Sixth, phosphatidylglycerophosphatase and protein-tyrosine phosphatase dephosphorylates PGP to form phosphatidylglycerol (PG). Last, cardiolipin synthase catalyzes the synthesis of cardiolipin by transferring a phosphatidyl group from a second CDP-diacylglycerol to PG. It requires a divalent metal cation cofactor.

References
PMID 3027100, PMID 3755721, PMID 3015943, PMID 1721057, PMID 16682971, PMID 16141072